Porphyrin and chlorophyll metabolism in Novosphingobium pentaromativorans US6-1
Subsystem of KBase model GCF_000767465.1, a genome-scale metabolic model of Novosphingobium pentaromativorans US6-1. It holds 37 reactions and 28 genes.
The model file names no subsystems; reactions are grouped by the subsystem or pathway that their identifiers have in BiGG, VMH, KEGG or MetaCyc, so a group may be only a fragment of its pathway.

- 4 H+ + UroporphyrinogenI <-> 4 CO2 + CoproporphyrinogenI in the cytosol. Uroporphyrinogen I carboxy-lyase (EC 4.1.1.37), encoded by JI59_RS11240.
- S-Adenosyl-L-methionine + Precorrin 2 <-> S-Adenosyl-homocysteine + H+ + Precorrin 3A in the cytosol. S-Adenosyl-L-methionine:precorrin-4 C20-methyltransferase (EC 2.1.1.130), encoded by JI59_RS16675.
- H2O + S-Adenosyl-L-methionine + Precorrin 5 <-> S-Adenosyl-homocysteine + Acetate + 2 H+ + Precorrin 6A in the cytosol. Precorrin 5 <=> Precorrin 6X (EC 2.1.1.152), encoded by JI59_RS16710.
- S-Adenosyl-L-methionine + Cobalt-precorrin 4 <-> S-Adenosyl-homocysteine + H+ + Cobalt-precorrin 5 in the cytosol. cobalt-precorrin-4 methyltransferase (EC 2.1.1.133), encoded by JI59_RS16700.
- S-Adenosyl-L-methionine + Precorrin 4 <-> S-Adenosyl-homocysteine + H+ + Precorrin 5 in the cytosol. S-adenosyl-L-methionine:precorrin-4 C11 methyltransferase (EC 2.1.1.133), encoded by JI59_RS16700.
- S-Adenosyl-L-methionine + Precorrin 3B <-> S-Adenosyl-homocysteine + 2 H+ + Precorrin 4 in the cytosol. S-Adenosyl-L-methionine:precorrin-3B C17-methyltransferase (EC 2.1.1.131), encoded by JI59_RS16680.
- S-Adenosyl-L-methionine + Cobalt-precorrin 3 <-> S-Adenosyl-homocysteine + Cobalt-precorrin 4 in the cytosol. precorrin-3B C17-methyltransferase (EC 2.1.1.131), encoded by JI59_RS16680.
- 2 5-Aminolevulinate -> 2 H2O + H+ + Porphobilinogen in the cytosol. 5-aminolevulinate hydro-lyase (adding 5-aminolevulinate and cyclizing; porphobilinogen-forming) (EC 4.2.1.24), encoded by JI59_RS11120.
- H2O + 4 Porphobilinogen -> 4 NH3 + Hydroxymethylbilane in the cytosol. porphobilinogen:(4-[2-carboxyethyl]-3-[carboxymethyl]pyrrol-2-yl)methyltransferase (hydrolysing) (EC 2.5.1.61, 4.3.1.8), encoded by JI59_RS12870.
- Hydroxymethylbilane <-> H2O + UroporphyrinogenIII in the cytosol. Hydroxymethylbilane hydro-lyase(cyclizing) (EC 4.2.1.75), encoded by JI59_RS12865.
- 4 H+ + UroporphyrinogenIII <-> 4 CO2 + CoproporphyrinogenIII in the cytosol. Uroporphyrinogen-III carboxy-lyase (EC 4.1.1.37), encoded by JI59_RS11240.
- 2 S-Adenosyl-L-methionine + CoproporphyrinogenIII <-> 2 CO2 + 2 L-Methionine + ProtoporphyrinogenIX + 2 5'-Deoxyadenosine in the cytosol. coproporphyrinogen-III:S-adenosyl-L-methionine oxidoreductase(decarboxylating) (EC 1.3.98.3, 1.3.99.22), encoded by JI59_RS10420.
- O2 + 2 H+ + CoproporphyrinogenIII <-> 2 H2O + 2 CO2 + ProtoporphyrinogenIX in the cytosol. Coproporphyrinogen:oxygen oxidoreductase(decarboxylating) (EC 1.3.3.3), encoded by JI59_RS14580.
- 3 O2 + 2 ProtoporphyrinogenIX -> 6 H2O + 2 Protoporphyrin in the cytosol. Protoporphyrinogen-IX:oxygen oxidoreductase (EC 1.3.3.4), no gene assigned.
- Protoporphyrin + Fe2+ <-> Heme + 2 H+ in the cytosol. protoheme ferro-lyase (protoporphyrin-forming) (EC 4.99.1.1), encoded by JI59_RS13255.
- H2O + Heme + Farnesyldiphosphate <-> PPi + H+ + hemeO in the cytosol. protoheme IX farnesyltransferase (EC 2.5.1.-), encoded by JI59_RS09125.
- H+ + L-Threonine phosphate -> CO2 + (R)-1-Aminopropan-2-yl phosphate in the cytosol. L-threonine-O-3-phosphate carboxy-lyase (EC 4.1.1.81), encoded by JI59_RS03260.
- ATP + (R)-1-Aminopropan-2-yl phosphate + Adenosylcobyric acid <-> ADP + Phosphate + H+ + Adenosyl cobinamide phosphate in the cytosol. adenosylcobyric acid:(R)-1-aminopropan-2-yl phosphate ligase (EC 6.3.1.10), encoded by JI59_RS03265.
- ATP + Adenosyl cobinamide <-> ADP + H+ + Adenosyl cobinamide phosphate in the cytosol. Adenosyl cobinamide kinase (EC 2.7.1.156), encoded by JI59_RS03275.
- GTP + Adenosyl cobinamide phosphate <-> PPi + H+ + Adenosylcobinamide-GDP in the cytosol. Adenosyl cobinamide phosphate guanyltransferase (EC 2.7.7.62), encoded by JI59_RS03275.
- alpha-Ribazole + Adenosylcobinamide-GDP <-> H+ + GMP + Calomide in the cytosol. Adenosylcobalamin 5'-phosphate synthase (EC 2.7.8.26), encoded by JI59_RS03255.
- GTP + Adenosyl cobinamide <-> GDP + H+ + Adenosyl cobinamide phosphate in the cytosol. rxn04413 (EC 2.7.1.156), encoded by JI59_RS03275.
- 2 H+ + Cobalt-precorrin 8 <-> Cobyrinate in the cytosol. precorrin-8X methylmutase (EC 5.4.1.2, 5.4.99.60), encoded by JI59_RS16670.
- 2 H2O + 2 ATP + 2 L-Glutamine + Cobyrinate <-> 2 ADP + 2 Phosphate + 2 L-Glutamate + 2 H+ + Cob(II)yrinate diamide in the cytosol. cobyrinate:L-glutamine amido-ligase (ADP-forming) (EC 6.3.5.11), encoded by JI59_RS24460.
- ATP + L-Glutamate + tRNA-Glu -> PPi + AMP + H+ + L-Glutamyl-tRNA-Glu in the cytosol. L-Glutamate:tRNA(Glu) ligase (AMP-forming) (EC 6.1.1.17, 6.1.1.24), encoded by JI59_RS02955.
- 4 H2O + 4 ATP + 4 L-Glutamine + Adenosyl cobyrinate diamide <-> 4 ADP + 4 Phosphate + 4 L-Glutamate + 4 H+ + Adenosylcobyric acid in the cytosol. adenosylcobyric acid synthase (glutamine-hydrolysing) (EC 6.3.5.10), encoded by JI59_RS03270.
- ATP + 1-Aminopropan-2-ol + Adenosylcobyric acid <-> ADP + Phosphate + H+ + Adenosyl cobinamide in the cytosol. adenosylcobyric acid:(R)-1-aminopropan-2-ol ligase (ADP-forming) (EC 6.3.1.10), encoded by JI59_RS03265.
- ATP + H+ + Cobinamide <-> Triphosphate + Adenosyl cobinamide in the cytosol. ATP:cobinamide Cobeta-adenosyltransferase (EC 2.5.1.17), encoded by JI59_RS03235.
- ATP + H+ + Cob(I)yrinate diamide <-> Triphosphate + Adenosyl cobyrinate diamide in the cytosol. ATP:cob(I)yrinic acid-a,c-diamide Cobeta-adenosyltransferase (EC 2.5.1.17), encoded by JI59_RS03235.
- H2O + ATP + Co2+ + Hydrogenobyrinate diamide <-> ADP + Phosphate + 2 H+ + Cob(II)yrinate diamide in the cytosol. hydrogenobyrinic-acid-a,c-diamide:cobalt cobalt-ligase (ADP-forming) (EC 6.6.1.2), encoded by JI59_RS02315 or JI59_RS02625.
- FMNH2 + 2 Cob(II)yrinate diamide <-> FMN + 3 H+ + 2 Cob(I)yrinate diamide in the cytosol. cob(II)yrinic acid-a,c-diamide:FMN oxidoreductase (EC 1.16.8.1), encoded by JI59_RS16715.
- Nicotinate ribonucleotide + Dimethylbenzimidazole <-> H+ + Niacin + alpha-Ribazole 5'-phosphate in the cytosol. Nicotinate-nucleotide:dimethylbenzimidazole phospho-D-ribosyltransferase (EC 2.4.2.21), encoded by JI59_RS03245.
- H2O + alpha-Ribazole 5'-phosphate -> Phosphate + alpha-Ribazole in the cytosol. alpha-ribazole 5-phosphate phosphatase (EC 3.1.3.73), encoded by JI59_RS03250.
- 2 H+ + Siroheme <-> Sirohydrochlorin + Fe2+ in the cytosol. S-Adenosyl-L-methionine:uroporphyrin-III C-methyltransferase (EC 4.99.1.4), encoded by JI59_RS09180.
- O2 + 4 H+ + 4 Fe2+ <-> 2 H2O + 4 fe3 in the cytosol. Fe(II):oxygen oxidoreductase (EC 1.16.3.1), encoded by JI59_RS14300.
- 3 H+ + Precorrin 8 <-> Hydrogenobyrinate in the cytosol. Precorrin 8X 11,12-methylmutase (EC 5.4.1.2, 5.4.99.61), encoded by JI59_RS16670.
- NAD + Precorrin 2 -> NADH + 2 H+ + Sirohydrochlorin in the cytosol. S-Adenosyl-L-methionine:uroporphyrin-III C-methyltransferase (EC 1.3.1.76), no gene assigned.

Genes: JI59_RS16710, JI59_RS11240, JI59_RS16700, JI59_RS03265, JI59_RS16675, JI59_RS12870, JI59_RS12865, JI59_RS03235, JI59_RS02955, JI59_RS11120, JI59_RS03260, JI59_RS03275, JI59_RS03270, JI59_RS16670, JI59_RS10420, JI59_RS09125, JI59_RS02315, JI59_RS02625, JI59_RS16715, JI59_RS03250, JI59_RS14580, JI59_RS03255, JI59_RS16680, JI59_RS24460, JI59_RS14300, JI59_RS03245, JI59_RS09180, JI59_RS13255